Path2Models BMID000000141699: Phenylalanine metabolism
Organism: Nocardia farcinica (strain IFM 10152)
25 reactions and 52 genes.
The model assigns no subsystems; reactions are grouped by the KEGG pathway of their KEGG reaction, so a group may be only a fragment of its pathway. Arrows are two-way because the pipeline did not curate directions.

reaction | equation | compartment | EC | gene rule | PMID
MNXR3976_i: R02601 | H2O + 2-Hydroxy-2,4-pentadienoate <-> 4-hydroxy-2-oxopentanoate | intracellular | 4.2.1.-, 4.2.1.80 | NFA_RS15190 or NFA_RS16565 or NFA_RS02350 | -
MNXR2997_i: 4-hydroxy-2-oxopentanoate pyruvate-lyase (acetaldehyde-forming) | pyruvate + acetaldehyde <-> 4-hydroxy-2-oxopentanoate | intracellular | 4.1.3.39 | dmpG or dmpG or dmpG | -
MNXR32168_i: L-Phenylalanine:2-oxoglutarate aminotransferase | 2-oxoglutarate + L-phenylalanine <-> keto-phenylpyruvate + L-glutamate | intracellular | 2.6.1.1, 2.6.1.24, 2.6.1.42, 2.6.1.5, 2.6.1.57, 2.6.1.58, 2.6.1.60, 2.6.1.7, 2.6.1.9 | cobC or NFA_RS09310 or hisC | -
MNXR4405_i: Phenylpyruvate:oxygen oxidoreductase (hydroxylating,decarboxylating) | CO(2) + (2-hydroxyphenyl)acetate <-> keto-phenylpyruvate + dioxygen | intracellular | 1.13.11.27 | hppD | -
MNXR4149_i: Phenethylamine:oxygen oxidoreductase (deaminating) | H2O + dioxygen + phenylethylamine <-> NH4(+) + hydrogen peroxide + phenylacetaldehyde | intracellular | 1.4.3.21, 1.4.3.22, 1.4.3.4, 1.4.3.6 | NFA_RS13935 or NFA_RS13220 or NFA_RS15370 | -
MNXR706_i: 2-phenylacetamide amidohydrolase | H(+) + H2O + 2-phenylacetamide <-> H(+) + NH4(+) + phenylacetate | intracellular | 3.5.1.4 | NFA_RS16605 or NFA_RS03855 | -
MNXR7121_i: L-phenylalanine:NAD+ oxidoreductase (deaminating) | H2O + NAD(+) + L-phenylalanine <-> H(+) + NADH(2-) + NH4(+) + keto-phenylpyruvate | intracellular | 1.4.1.20, 1.4.1.9 | cobC or NFA_RS09310 or hisC | -
MNXR15084_i: Phenylethylalcohol:NAD+ oxidoreductase | H(+) + NADH(2-) + phenylacetaldehyde <-> 2-phenylethanol + NAD(+) | intracellular | 1.1.1.1, 1.1.1.90 | NFA_RS13005 | -
MNXR1169_i: trans-cinnamate,NADH:oxygen oxidoreductase (2,3-hydroxylating) | H(+) + NADH(2-) + dioxygen + (2E)-3-phenylprop-2-enoate <-> (2E)-3-(cis-5,6-dihydroxycyclohexa-1,3-dien-1-yl)prop-2-enoate + NAD(+) | intracellular | 1.14.12.19 | NFA_RS06155 | -
MNXR4410_i: 3-phenylpropanoate,NADH:oxygen oxidoreductase (2,3-hydroxylating) | H(+) + NADH(2-) + 3-phenylpropionate + dioxygen <-> 3-(cis-5,6-dihydroxycyclohexa-1,3-dienyl)propanoate + NAD(+) | intracellular | 1.14.12.19 | NFA_RS06155 | -
MNXR60328_i: (S)-3-hydroxyacyl-CoA:NAD+ oxidoreductase | H(+) + NADH(2-) + 3-oxoadipyl-CoA(5-) <-> 3-hydroxyadipyl-CoA + NAD(+) | intracellular | 1.1.1.157, 1.1.1.35 | NFA_RS10305 or NFA_RS10850 or NFA_RS19175 or NFA_RS25935 or NFA_RS01470 | -
MNXR60329_i: (3S)-3-hydroxyacyl-CoA hydro-lyase | H2O + 2,3-didehydroadipoyl-CoA <-> 3-hydroxyadipyl-CoA | intracellular | 4.2.1.17 | NFA_RS05265 or NFA_RS05275 or NFA_RS16160 or NFA_RS16870 or NFA_RS01945 or NFA_RS21305 or NFA_RS02435 or NFA_RS24855 or NFA_RS02595 or NFA_RS02685 or NFA_RS26435 or NFA_RS27035 or NFA_RS03425 or NFA_RS01470 | -
MNXR353_i: acetaldehyde:NAD+ oxidoreductase (CoA-acetylating) | H(+) + NADH(2-) + acetyl-CoA(4-) <-> CoA + acetaldehyde + NAD(+) | intracellular | 1.2.1.10 | NFA_RS16570 or NFA_RS02355 | -
MNXR10200_i: L-Phenylalanine:oxygen oxidoreductase (deaminating) | H2O + dioxygen + L-phenylalanine <-> NH4(+) + keto-phenylpyruvate + hydrogen peroxide | intracellular | 1.4.3.2 | cobC or NFA_RS09310 or hisC | -
MNXR8072_i: L-phenylalanine:pyruvate aminotransferase | pyruvate + L-phenylalanine <-> keto-phenylpyruvate + L-alanine zwitterion | intracellular | 2.6.1.58 | cobC or NFA_RS09310 or hisC | -
MNXR4073_i: Phenylacetate:CoA ligase | diphosphate(3-) + AMP + phenylacetyl-CoA(4-) <-> CoA + ATP + phenylacetate | intracellular | 6.2.1.-, 6.2.1.30 | paaK | -
MNXR19042_i: R09840 | H2O + phenylacetyl-CoA(4-) <-> H(+) + CoA + phenylacetate | intracellular | 3.1.2.- | paaI | -
MNXR4243_i: L-Phenylalanine,tetrahydrobiopterin:oxygen oxidoreductase (4-hydroxylating) | 5,6,7,8-tetrahydrobiopterin + dioxygen + L-phenylalanine <-> H2O + D-erythro-7,8-dihydrobiopterin + L-tyrosine zwitterion | intracellular | 1.14.16.1 | NFA_RS04775 | -
MNXR59176_i: L-Phenylalanine:oxygen 2-oxidoreductase (decarboxylating) | dioxygen + L-phenylalanine <-> CO(2) + 2-phenylacetamide | intracellular | 1.11.1.21, 1.11.1.7 | katG | -
MNXR19040_i: phenylacetyl-CoA:oxygen oxidoreductase (1,2-epoxidizing) | H2O + 2-(1,2-epoxy-1,2-dihydrophenyl)acetyl-CoA + NADP(+) <-> H(+) + dioxygen + phenylacetyl-CoA(4-) + NADPH | intracellular | 1.14.13.149 | paaA or paaB or paaC or paaD or paaE | -
MNXR19039_i: 2-(1,2-epoxy-1,2-dihydrophenyl)acetyl-CoA isomerase | oxepin-CoA <-> 2-(1,2-epoxy-1,2-dihydrophenyl)acetyl-CoA | intracellular | 5.3.3.18 | NFA_RS10855 or nfa41970 | -
MNXR61239_i: 2-oxepin-2(3H)-ylideneacetyl-CoA hydrolyase | H2O + oxepin-CoA <-> 3-oxo-5,6-dehydrosuberyl-CoA semialdehyde | intracellular | 3.7.1.16 | paaZ | -
MNXR61234_i: 3-oxo-5,6-dehydrosuberyl-CoA semialdehyde:NADP+ oxidoreductase | H2O + 3-oxo-5,6-dehydrosuberyl-CoA semialdehyde + NADP(+) <-> 2 H(+) + 3-oxo-5,6-dehydrosuberyl-CoA + NADPH | intracellular | 1.17.1.7 | paaZ | -
MNXR61240_i: R09839 | CoA + 3-oxo-5,6-dehydrosuberyl-CoA <-> acetyl-CoA(4-) + 2,3-didehydroadipoyl-CoA | intracellular | - | NFA_RS10855 or nfa41970 | -
MNXR209_i: Succinyl-CoA:acetyl-CoA C-acyltransferase | CoA + 3-oxoadipyl-CoA(5-) <-> acetyl-CoA(4-) + succinyl-CoA(5-) | intracellular | 2.3.1.-, 2.3.1.16, 2.3.1.174 | NFA_RS10535 or NFA_RS17560 or NFA_RS21515 or NFA_RS22845 or NFA_RS27520 | -

Genes: dmpG, paaK, NFA_RS15190, NFA_RS16565, NFA_RS02350, NFA_RS13935, NFA_RS13220, NFA_RS15370, hppD, cobC, NFA_RS09310, hisC, NFA_RS13005, NFA_RS16605, NFA_RS03855, NFA_RS06155, NFA_RS04775, katG, paaA, paaB, paaC, paaD, paaE, NFA_RS10855, nfa41970, paaZ, NFA_RS05265, NFA_RS05275, NFA_RS16160, NFA_RS16870, NFA_RS01945, NFA_RS21305, NFA_RS02435, NFA_RS24855, NFA_RS02595, NFA_RS02685, NFA_RS26435, NFA_RS27035, NFA_RS03425, NFA_RS01470, NFA_RS10305, NFA_RS10850, NFA_RS19175, NFA_RS25935, paaI, NFA_RS10535, NFA_RS17560, NFA_RS21515, NFA_RS22845, NFA_RS27520, NFA_RS16570, NFA_RS02355